153721.0 (lanl/friendlyNets): Phenylalanine metabolism
Organism: Sporocytophaga myxococcoides
4 reactions and 9 genes.
The model file names no subsystems; reactions are grouped by the subsystem or pathway that their identifiers have in BiGG, VMH, KEGG or MetaCyc, so a group may be only a fragment of its pathway.

- Acetaldehyde + NAD + CoA <-> NADH + Acetyl-CoA + H+ in the cytosol. acetaldehyde:NAD+ oxidoreductase (CoA-acetylating) (EC 1.2.1.10), encoded by GAL84296.1 or GAL85970.1.
- 2-Hydroxy-6-oxonona-2,4-diene-1,9-dioate + H2O -> Oxopent-4-enoate + Succinate + H+ in the cytosol. 2-Hydroxy-6-oxonona-2,4-diene-1,9-dioate succinylhydrolase (EC 3.7.1.-, 3.7.1.14), encoded by GAL87611.1 or GAL87606.1 or GAL86674.1.
- 2-Hydroxy-6-ketononatrienedioate + H2O -> H+ + Fumarate + Oxopent-4-enoate in the cytosol. 2-hydroxy-6-ketononotrienedioate hydrolase (EC 3.7.1.-, 3.7.1.14), encoded by GAL87611.1 or GAL87606.1 or GAL86674.1.
- 2-Oxoglutarate + L-Phenylalanine <-> L-Glutamate + Phenylpyruvate in the cytosol. L-Phenylalanine:2-oxoglutarate aminotransferase (EC 2.6.1.1, 2.6.1.5, 2.6.1.57), encoded by GAL82808.1 or GAL82813.1 or GAL83899.1 or GAL82808.1 or GAL83368.1.

Genes: GAL84296.1, GAL85970.1, GAL87611.1, GAL87606.1, GAL86674.1, GAL82808.1, GAL82813.1, GAL83899.1, GAL83368.1